Pathway: Biosynthesis of nucleotide sugars - Allobosea sp. NBC_00550
KEGG pathway bow01250
Organism: Allobosea sp. NBC_00550 (Prokaryotes > Bacteria > Alphaproteobacteria > Allobosea)
The steps and any description are KEGG's general ones. This genome's genes are matched to them by orthology.
Only part of this genome's gene assignments is listed here.
Class: Pathway map

UDP-MurNAc biosynthesis, Fru-6P => UDP-MurNAc (module M00995, complete in this genome):
1) D-Fructose 6-phosphate => D-Glucosamine 6-phosphate. L-Glutamine + D-Fructose 6-phosphate <=> L-Glutamate + D-Glucosamine 6-phosphate (R00768, EC 2.6.1.16). Catalysed by glutamine---fructose-6-phosphate transaminase (isomerizing): glmS (NWE53_05755).
2) D-Glucosamine 6-phosphate => alpha-D-Glucosamine 1-phosphate. alpha-D-Glucosamine 1-phosphate <=> D-Glucosamine 6-phosphate (R02060, EC 5.4.2.10). Catalysed by phosphoglucosamine mutase: glmM (NWE53_13510).
3) alpha-D-Glucosamine 1-phosphate => N-Acetyl-alpha-D-glucosamine 1-phosphate. Acetyl-CoA + alpha-D-Glucosamine 1-phosphate <=> CoA + N-Acetyl-alpha-D-glucosamine 1-phosphate (R05332, EC 2.3.1.157). Catalysed by bifunctional UDP-N-acetylglucosamine pyrophosphorylase / glucosamine-1-phosphate N-acetyltransferase: glmU (NWE53_05750).
4) N-Acetyl-alpha-D-glucosamine 1-phosphate => UDP-N-acetyl-alpha-D-glucosamine. UTP + N-Acetyl-alpha-D-glucosamine 1-phosphate <=> Diphosphate + UDP-N-acetyl-alpha-D-glucosamine (R00416, EC 2.7.7.23). Catalysed by bifunctional UDP-N-acetylglucosamine pyrophosphorylase / glucosamine-1-phosphate N-acetyltransferase: glmU.
5) UDP-N-acetyl-alpha-D-glucosamine => UDP-N-acetyl-3-(1-carboxyvinyl)-D-glucosamine. Phosphoenolpyruvate + UDP-N-acetyl-alpha-D-glucosamine <=> UDP-N-acetyl-3-(1-carboxyvinyl)-D-glucosamine + Orthophosphate (R00660, EC 2.5.1.7). Catalysed by UDP-N-acetylglucosamine 1-carboxyvinyltransferase: murA (NWE53_25015).
6) UDP-N-acetyl-3-(1-carboxyvinyl)-D-glucosamine => UDP-N-acetylmuramate. UDP-N-acetylmuramate + NAD+ <=> UDP-N-acetyl-3-(1-carboxyvinyl)-D-glucosamine + NADH + H+ (R03191, EC 1.3.1.98). Catalysed by UDP-N-acetylmuramate dehydrogenase: murB (NWE53_10075). Alternatively: UDP-N-acetylmuramate + NADP+ <=> UDP-N-acetyl-3-(1-carboxyvinyl)-D-glucosamine + NADPH + H+ (R03192, EC 1.3.1.98). Catalysed by UDP-N-acetylmuramate dehydrogenase: murB.

dTDP-L-Rha biosynthesis, Glc-1P => dTDP-L-Rha (module M00793, complete in this genome):
1) D-Glucose 1-phosphate => dTDP-glucose. dTTP + D-Glucose 1-phosphate <=> Diphosphate + dTDP-glucose (R02328, EC 2.7.7.24). Catalysed by glucose-1-phosphate thymidylyltransferase: rfbA (NWE53_19470).
2) dTDP-glucose => dTDP-4-oxo-6-deoxy-D-glucose. dTDP-glucose <=> dTDP-4-oxo-6-deoxy-D-glucose + H2O (R06513, EC 4.2.1.46). Catalysed by dTDP-glucose 4,6-dehydratase: rfbB (NWE53_19455).
3) dTDP-4-oxo-6-deoxy-D-glucose <=> dTDP-4-dehydro-beta-L-rhamnose (R06514, EC 5.1.3.13). Catalysed by dTDP-4-dehydrorhamnose 3,5-epimerase: rfbC (NWE53_19460).
4) dTDP-4-dehydro-beta-L-rhamnose => dTDP-L-rhamnose. dTDP-L-rhamnose + NADP+ <=> dTDP-4-dehydro-beta-L-rhamnose + NADPH + H+ (R02777, EC 1.1.1.133). Catalysed by dTDP-4-dehydrorhamnose reductase: rfbD (NWE53_19465), rfbD (NWE53_19670).

UDP-MurNAc biosynthesis, anhMurNAc => UDP-MurNAc (module M00996, partly present):
1) 1,6-Anhydro-N-acetyl-beta-muramate => N-Acetylmuramic acid 6-phosphate. Reaction R12755.
2) N-Acetylmuramic acid 6-phosphate => N-Acetylmuramate. Reaction R11785.
3) N-Acetylmuramate => N-Acetylmuramic acid alpha-1-phosphate. N-Acetylmuramate + ATP <=> N-Acetylmuramic acid alpha-1-phosphate + ADP (R11024, EC 2.7.1.221). Catalysed by N-acetylmuramate 1-kinase: tsaE (NWE53_23215).
4) N-Acetylmuramic acid alpha-1-phosphate => UDP-N-acetylmuramate. N-Acetylmuramic acid alpha-1-phosphate + UTP <=> UDP-N-acetylmuramate + Diphosphate (R11025, EC 2.7.7.99). Catalysed by N-acetyl-alpha-D-muramate 1-phosphate uridylyltransferase: NWE53_19490, NWE53_23220.

Further reactions:
- D-Mannose 6-phosphate <=> D-Mannose 1-phosphate (R01818, EC 5.4.2.8). Catalysed by phosphomannomutase: NWE53_11925.
- D-Arabinose 5-phosphate => 3-Deoxy-D-manno-octulosonate 8-phosphate. 3-Deoxy-D-manno-octulosonate 8-phosphate + Orthophosphate <=> Phosphoenolpyruvate + D-Arabinose 5-phosphate + H2O (R03254, EC 2.5.1.55). Catalysed by 2-dehydro-3-deoxyphosphooctonate aldolase (KDO 8-P synthase): kdsA (NWE53_03770).
- alpha-D-Glucose 6-phosphate => D-Glucose 1-phosphate. D-Glucose 1-phosphate <=> alpha-D-Glucose 6-phosphate (R00959, EC 5.4.2.2). Catalysed by phosphoglucomutase: pgm (NWE53_11875).
- UDP-glucuronate => UDP-D-xylose. UDP-glucuronate <=> UDP-D-xylose + CO2 (R01384, EC 4.1.1.35). Catalysed by UDP-glucuronate decarboxylase: NWE53_21120.
- UDP-glucose <=> UDP-alpha-D-galactose (R00291, EC 5.1.3.2). Catalysed by UDP-glucose 4-epimerase: NWE53_19515.
- GDP-mannose <=> GDP-L-galactose (R00889, EC 5.1.3.18). Catalysed by GDP-D-mannose 3', 5'-epimerase: NWE53_21130.
- GDP-mannose <=> GDP-L-gulose (R07672, EC 5.1.3.18). Catalysed by GDP-D-mannose 3', 5'-epimerase: NWE53_21130.
- N-Acetyl-D-glucosamine => N-Acetyl-alpha-D-glucosamine 1-phosphate. N-Acetyl-D-glucosamine + ATP <=> N-Acetyl-alpha-D-glucosamine 1-phosphate + ADP (R08968, EC 2.7.1.162, 2.7.1.-). Catalysed by N-acetylmuramate 1-kinase: tsaE.

Modules complete in this genome:
- UDP-Glc biosynthesis, Glc => UDP-Glc (M00549)
- dTDP-L-Rha biosynthesis, Glc-1P => dTDP-L-Rha (M00793)
- UDP-GlcNAc biosynthesis, prokaryotes, Fru-6P => UDP-GlcNAc (M00909)
- UDP-MurNAc biosynthesis, Fru-6P => UDP-MurNAc (M00995)
- GDP-Man biosynthesis, Fru-6P => GDP-Man (M01000)
